One subsystem of PlantCoreMetabolism v2.0.0 (ljs1002/A-role-for-fermentation-in-aerobic-conditions-as-revealed-by-computational-analysis), a genome-scale metabolic model of an organism or community that the file does not name: 4 reactions.

1. 2.7.7.13-RXN:Mannose-1-phosphate guanylyltransferase
   MANNOSE-1P + 0.35 aGTP + 0.65 GTP + H+ → GDP-MANNOSE + 0.35 aPPI + 0.65 PPi  (cytoplasm)

2. PGLUCISOM-RXN:Glucose-6-phosphate isomerase, EC 5.3.1.9
   GLC-6-P ⇌ FRUCTOSE-6P  (cytoplasm)

3. MANNPISOM-RXN:Mannose-6-phosphate isomerase, EC 5.3.1.8
   FRUCTOSE-6P ⇌ MANNOSE-6P  (cytoplasm)

4. PGLUCISOM-RXN:Glucose-6-phosphate isomerase, EC 5.3.1.9
   GLC-6-P ⇌ FRUCTOSE-6P  (plastid)

Subsystem: GDP-mannosebiosynthesisI